A KEGG organism pathway
Organism: Limnohabitans sp. INBF002 (Prokaryotes > Bacteria > Betaproteobacteria > Limnohabitans)
Genes are placed on KEGG's reference pathway by orthology. The organism may not use every step.
Only part of this genome's gene assignments is listed here.

Reactions
  L-Tyrosine <=> 3-(4-Hydroxyphenyl)pyruvate. L-Tyrosine + 2-Oxoglutarate <=> 3-(4-Hydroxyphenyl)pyruvate + L-Glutamate (R00734, EC 2.6.1.57, 2.6.1.9). Catalysed by histidinol-phosphate aminotransferase: hisC2 (LINBF2_22280); aromatic-amino-acid transaminase: tyrB-2 (LINBF2_09930).
  5-Carboxymethyl-2-hydroxymuconate <=> 5-Carboxy-2-oxohept-3-enedioate (R04379, EC 5.3.3.10). Catalysed by 5-carboxymethyl-2-hydroxymuconate isomerase: hpaF (LINBF2_00540).
  2,4-Dihydroxyhept-2-enedioate => Succinate semialdehyde. Succinate semialdehyde + Pyruvate <=> 2,4-Dihydroxyhept-2-enedioate (R01647, EC 4.1.2.52). Catalysed by 4-hydroxy-2-oxoheptanedioate aldolase: hpcH_1 (LINBF2_00530), hpcH_2 (LINBF2_17340).
  Succinate semialdehyde => Succinate. Succinate semialdehyde + NAD+ + H2O <=> Succinate + NADH + H+ (R00713, EC 1.2.1.16). Catalysed by succinate-semialdehyde dehydrogenase / glutarate-semialdehyde dehydrogenase: gabG (LINBF2_08720).
  Succinate semialdehyde => Succinate. Succinate semialdehyde + NADP+ + H2O <=> Succinate + NADPH + H+ (R00714, EC 1.2.1.16, 1.2.1.79). Catalysed by succinate-semialdehyde dehydrogenase / glutarate-semialdehyde dehydrogenase: gabG.

The pathway described above: Tyrosine metabolism - Limnohabitans sp. INBF002
KEGG pathway limi00350
Class: Metabolism > Amino acid metabolism
